53436.3 (emmamglass/PATHGENN): Methane metabolism
Organism: Treponema pallidum subsp. endemicum
4 reactions and 4 genes.
The model file names no subsystems; reactions are grouped by the subsystem or pathway that their identifiers have in BiGG, VMH, KEGG or MetaCyc, so a group may be only a fragment of its pathway.
Gene identifiers with a prefix, such as tpa:TP_0108, appear to be sequence matches in KEGG and can belong to other species.

reaction | equation | compartment | EC | gene rule | PMID
Phosphofructokinase | D-fructose-6-phosphate + ATP <=> D-fructose-1,6-bisphosphate + ADP + H+ | cytosol | 2.7.1.11 | tpa:TP_0108 | -
Fructose-Bisphosphate Aldolase, Putative | Glycerone-phosphate + Glyceraldehyde3-phosphate <=> D-fructose-1,6-bisphosphate | cytosol | 4.1.2.13 | tpa:TP_0662 | -
5,10-methylenetetrahydromethanopterin:glycine hydroxymethyltransferase | H4MPT + L-Serine <=> 5,10-Methylenetetrahydromethanopterin + H2O + Glycine | cytosol | 2.1.2.-, 2.1.2.1 | tpw:TPANIC_0329 or fnc:HMPREF0946_01282 | -
D-Xylulose-5-phosphate:formaldehyde glycolaldehydetransferase | Formaldehyde + D-Xylulose5-phosphate <=> Glyceraldehyde3-phosphate + Glycerone | cytosol | 2.2.1.3 | - | -

Genes: tpa:TP_0108, tpw:TPANIC_0329, fnc:HMPREF0946_01282, tpa:TP_0662